Pyrimidine metabolism in Succinatimonas hippei YIT 12066
Subsystem of 762983.3 (emmamglass/ProbioticsAndWomensHealth), a genome-scale metabolic model of Succinatimonas hippei YIT 12066. It holds 33 reactions and 35 genes.
The model file names no subsystems; reactions are grouped by the subsystem or pathway that their identifiers have in BiGG, VMH, KEGG or MetaCyc, so a group may be only a fragment of its pathway.
Identifiers like sen:SACE_1113 are KEGG genes, often of other species, which seem to stand in for this genome's matching genes.

reaction | equation | compartment | EC | gene rule | PMID
(Z)-3-ureidoacrylate-peracid amidohydrolase | (2Z)-3-(carbamoylamino)prop-2-eneperoxoic acid + H2O ⇌ (2Z)-3-aminoprop-2-eneperoxoic acid + Carbamate + H+ | cytosol | 3.5.1.-, 3.5.1.110 | sen:SACE_1113 | -
Ureidoacrylate Amidohydrolase | (2Z)-3-(carbamoylamino)prop-2-enoate + H2O → (2Z)-3-aminoprop-2-enoate + H+ + Carbamate | cytosol | 3.5.1.110 | sen:SACE_1113 | -
Dutp Pyrophosphatase | dUTP + H2O → dUMP + PPi + 2 H+ | cytosol | 3.6.1.19, 3.6.1.23 | orb:IPMB12_09280 or adp:NCTC12871_00579 | -
Dcmp Aminohydrolase | dCMP + H2O + H+ ⇌ NH3 + dUMP | cytosol | 3.5.4.12 | ctae:BGI42_02210 | -
ATP:dUMP phosphotransferase | ATP + H+ + dUMP ⇌ ADP + dUDP | cytosol | 2.7.4.4, 2.7.4.9 | mvs:MVIS_2130 | -
2'-Deoxyuridine 5'-diphosphate:oxidized-thioredoxin | UDP + trdrd ⇌ dUDP + H2O + trdox | cytosol | 1.17.4.1 | saf:SULAZ_0115 or bbay:A4V04_04070 or sutk:FG381_01625 | -
Thioredoxin Reductase (Nadph) | trdox + NADPH + H+ ⇌ trdrd + NADP | cytosol | 1.6.4.5, 1.8.1.9 | azo:azo1363 or goc:CXX93_12790 or bprs:CK3_07190 or sbr:SY1_08950 | -
2'-Deoxycytidine diphosphate:oxidized-thioredoxin 2'-oxidoreductase | CDP + trdrd ⇌ dCDP + H2O + trdox | cytosol | 1.17.4.1 | saf:SULAZ_0115 or bbay:A4V04_04070 or sutk:FG381_01625 | -
Cytidylate Kinase | ATP + H+ + dCMP ⇌ ADP + dCDP | cytosol | 2.7.4.14, 2.7.4.25 | mlq:ASQ50_02950 or cle:Clole_1142 or anr:Ana3638_08375 | -
5,10-Methylenetetrahydrofolate:dUMP C-methyltransferase | 5-10-Methylenetetrahydrofolate + dUMP → dTMP + Dihydrofolate | cytosol | 2.1.1.45 | asr:WL1483_3210 | -
Thymidylate Kinase | dTMP + ATP + H+ ⇌ dTDP + ADP | cytosol | 2.7.4.12, 2.7.4.13, 2.7.4.9 | mvs:MVIS_2130 | -
Atp:Dtdp Phosphotransferase | ATP + dTDP ⇌ TTP + ADP | cytosol | 2.7.4.6 | - | -
5'-nucleotidase (dTMP) | H2O + dTMP → Thymidine + Phosphate | cytosol | 3.1.3.35, 3.1.3.5 | cso:CLS_31860 | -
5'-Nucleotidase (Dump) | H2O + dUMP → Phosphate + Deoxyuridine | cytosol | 3.1.3.5 | cso:CLS_31860 | -
Deoxycytidine aminohydrolase | Deoxycytidine + H2O + H+ ⇌ Deoxyuridine + NH3 | cytosol | 3.5.4.14, 3.5.4.5 | cbi:CLJ_B3660 | -
ATP:deoxyuridine 5'-phosphotransferase | ATP + Deoxyuridine ⇌ ADP + H+ + dUMP | cytosol | 2.7.1.21 | - | -
CARBPSYN-RXN | H2O + 2 ATP + L-Glutamine + H2CO3 → 2 ADP + Phosphate + L-Glutamate + 2 H+ + Carbamoylphosphate | cytosol | 6.3.5.5 | axe:P40_18735 or haxi:HAALTHF_04080n or tau:Tola_1027 | -
ASPCARBTRANS-RXN | L-Aspartate + Carbamoylphosphate → Phosphate + H+ + N-Carbamoyl-L-aspartate | cytosol | 2.1.3.2 | pds:CAY62_01500 or gsn:YC6258_03242 | -
Dihydroorotase | N-Carbamoyl-L-aspartate + H+ ⇌ H2O + S-Dihydroorotate | cytosol | 3.5.2.3 | gfe:Gferi_09685 or rob:CK5_20030 or tcy:Thicy_0298 or clj:CLJU_c34790 | -
(S)-Dihydroorotate:Nad+ Oxidoreductase | S-Dihydroorotate + NAD ⇌ Orotate + NADH + H+ | cytosol | 1.3.1.14, 1.3.3.2 | srp:SSUST1_0933 | -
(S)-dihydroorotate:quinone oxidoreductase | Chinone + S-Dihydroorotate ⇌ Quinol + Orotate | cytosol | 1.3.5.2 | vni:VIBNI_A1787 | -
OPRT | PPi + H+ + Orotidylic acid ⇌ PRPP + Orotate | cytosol | 2.4.2.10 | pmos:O165_022610 | -
Cytidylate Kinase | ATP + CMP + H+ ⇌ ADP + CDP | cytosol | 2.7.4.14, 2.7.4.25 | mlq:ASQ50_02950 or cle:Clole_1142 or anr:Ana3638_08375 | -
CTP synthase | H2O + ATP + L-Glutamine + UTP → ADP + Phosphate + L-Glutamate + CTP + 2 H+ | cytosol | 6.3.4.2 | tau:Tola_2743 or hhm:BN341_18130 | -
Utp:Ammonia Ligase (Adp-Forming) | ATP + NH3 + UTP → ADP + Phosphate + CTP + 2 H+ | cytosol | 6.3.4.2 | tau:Tola_2743 or hhm:BN341_18130 | -
ODCase | Orotidylic acid + H+ → CO2 + UMP | cytosol | 4.1.1.23 | pagr:E2H98_17245 | -
Ump Kinase | UMP + ATP + H+ ⇌ UDP + ADP | cytosol | 2.7.4.14, 2.7.4.22, 2.7.4.4 | gpb:HDN1F_28220 or mlq:ASQ50_02950 or cle:Clole_1142 or anr:Ana3638_08375 | -
Rxnqt-4150 | H2O + UMP → Phosphate + Uridine | cytosol | 3.1.3.5 | cso:CLS_31860 | -
Cytidine Deaminase | Cytidine + H2O + H+ ⇌ Uridine + NH3 | cytosol | 3.5.4.5 | cbi:CLJ_B3660 | -
5'-Nucleotidase (Dcmp) | H2O + dCMP → Phosphate + Deoxycytidine | cytosol | 3.1.3.-, 3.1.3.5 | cso:CLS_31860 | -
Cytidine-5'-Monophosphate Phosphohydrolase | H2O + CMP → Phosphate + Cytidine | cytosol | 3.1.3.5, 3.1.3.91 | cso:CLS_31860 | -
Cytidine ribohydrolase | H2O + Cytidine ⇌ D-Ribose + Cytosine | cytosol | 3.2.2.3, 3.2.2.8 | - | -
Cytidine-5'-Monophosphate Phosphoribohydrolase | H2O + CMP ⇌ Cytosine + alpha-D-Ribose 5-phosphate | cytosol | 3.2.2.10 | vsh:BSZ05_10015 | -

Genes: azo:azo1363, goc:CXX93_12790, bprs:CK3_07190, sbr:SY1_08950, gpb:HDN1F_28220, mlq:ASQ50_02950, cle:Clole_1142, anr:Ana3638_08375, sen:SACE_1113, saf:SULAZ_0115, bbay:A4V04_04070, sutk:FG381_01625, orb:IPMB12_09280, adp:NCTC12871_00579, srp:SSUST1_0933, gfe:Gferi_09685, rob:CK5_20030, tcy:Thicy_0298, clj:CLJU_c34790, pds:CAY62_01500, gsn:YC6258_03242, ctae:BGI42_02210, axe:P40_18735, haxi:HAALTHF_04080n, tau:Tola_1027, mvs:MVIS_2130, asr:WL1483_3210, tau:Tola_2743, hhm:BN341_18130, cbi:CLJ_B3660, pagr:E2H98_17245, cso:CLS_31860, vni:VIBNI_A1787, pmos:O165_022610, vsh:BSZ05_10015